One subsystem of Path2Models BMID000000142340, a genome-scale metabolic model of Chlamydia trachomatis A/5291: 1 reaction and 1 gene.
The model assigns no subsystems; reactions are grouped by the KEGG pathway of their KEGG reaction, so a group may be only a fragment of its pathway. Arrows are two-way because the pipeline did not curate directions.

1. Toluene,NADPH:oxogen oxidoreductase (3-hydroxylating), EC 1.14.13.-
   H2O + 3-phenylphenol + NADP(+) ⇌ H(+) + dioxygen + NADPH + toluene  (intracellular)
   Genes: A5291_00638

Subsystem: Toluene degradation